One subsystem of KBase model GCF_000072485.1, a genome-scale metabolic model of Stenotrophomonas maltophilia K279a: 11 reactions and 8 genes.
The model file names no subsystems; reactions are grouped by the subsystem or pathway that their identifiers have in BiGG, VMH, KEGG or MetaCyc, so a group may be only a fragment of its pathway.

1. ATP:pantothenate 4'-phosphotransferase, EC 2.7.1.33
   ATP + PAN ⇌ ADP + H+ + 4-phosphopantothenate  (cytosol)
   Genes: SMLT_RS01320

2. (R)-4'-Phosphopantothenate:L-cysteine ligase, EC 6.3.2.5
   CTP + L-Cysteine + 4-phosphopantothenate → PPi + CMP + 2 H+ + (R)-4'-Phosphopantothenoyl-L-cysteine  (cytosol)
   Genes: SMLT_RS01880

3. N-[(R)-4'-Phosphopantothenoyl]-L-cysteine carboxy-lyase, EC 4.1.1.36
   H+ + (R)-4'-Phosphopantothenoyl-L-cysteine → CO2 + Phosphopantetheine  (cytosol)
   Genes: SMLT_RS01880

4. ATP:pantetheine-4'-phosphate adenylyltransferase, EC 2.7.7.3
   ATP + Phosphopantetheine ⇌ PPi + Dephospho-CoA  (cytosol)
   Genes: SMLT_RS08745

5. ATP:dephospho-CoA 3'-phosphotransferase, EC 2.7.1.24
   ATP + Dephospho-CoA → ADP + CoA + H+  (cytosol)
   Genes: SMLT_RS17915

6. (R)-4'-Phosphopantothenate:L-cysteine ligase, EC 6.3.2.5, 6.3.2.51
   ATP + L-Cysteine + 4-phosphopantothenate → PPi + AMP + 2 H+ + (R)-4'-Phosphopantothenoyl-L-cysteine  (cytosol)
   Genes: SMLT_RS01880

7. (R)-Pantoate:NADP+ 2-oxidoreductase, EC 1.1.1.169
   NADP + Pantoate ⇌ NADPH + H+ + 2-Dehydropantoate  (cytosol)
   Genes: SMLT_RS18645 or SMLT_RS21420

8. 5,10-Methylenetetrahydrofolate:3-methyl-2-oxobutanoate hydroxymethyltransferase, EC 2.1.2.11
   H2O + 3-Methyl-2-oxobutanoate + 5-10-Methylenetetrahydrofolate ⇌ Tetrahydrofolate + 2-Dehydropantoate  (cytosol)
   Genes: SMLT_RS08585

9. 2,3-Dihydroxy-3-methylbutanoate:NADP+ oxidoreductase (isomerizing), EC 1.1.1.86
   NADPH + H+ + ALCTT ⇌ NADP + 2,3-Dihydroxy-isovalerate  (cytosol)
   Genes: SMLT_RS18645

10. 2,3-Dihydroxy-3-methylbutanoate hydro-lyase, EC 4.2.1.9
   2,3-Dihydroxy-isovalerate → H2O + 3-Methyl-2-oxobutanoate  (cytosol)
   Genes: SMLT_RS21270

11. CoA:apo-[acyl-carrier-protein] pantetheinephosphotransferase, EC 2.7.8.-, 2.7.8.7
   CoA + apo-ACP → Adenosine 3-5-bisphosphate + ACP  (cytosol)

Subsystem: Pantothenate and CoA biosynthesis